One subsystem of Escherichia coli str. K-12 substr. MG1655 merged with RP_model_1_1 (brsynth/rptools), a genome-scale metabolic model of Escherichia coli K-12: 6 reactions and 9 genes.
The model file names no subsystems; reactions are grouped by the subsystem or pathway that their identifiers have in BiGG, VMH, KEGG or MetaCyc, so a group may be only a fragment of its pathway.

- D-glucopyranose 6-phosphate + NADP(+) ⇌ H(+) + 6-phospho-D-glucono-1,5-lactone + NADPH in the cytoplasm. R2579B3B7 (EC 1.1.1.363, 1.1.1.49), encoded by G6PD_ECOLI. Rhea 15841, 15842; KEGG R00835; MetaNetX MNXR99907.
- H2O + 6-phospho-D-glucono-1,5-lactone → H(+) + 6-phospho-D-gluconate in the cytoplasm. R3BABACC5 (EC 3.1.1.31), encoded by 6PGL_ECOLI. Rhea 12556, 12557; KEGG R02035; MetaNetX MNXR102539.
- 6-phospho-D-gluconate + NADP(+) → CO2 + D-ribulose 5-phosphate + NADPH in the cytoplasm. RE3198A0B (EC 1.1.1.351, 1.1.1.44), encoded by 6PGD_ECOLI. Rhea 10116, 10117; KEGG R01528; MetaNetX MNXR100389.
- D-ribulose 5-phosphate ⇌ D-xylulose 5-phosphate in the cytoplasm. R243773E7 (EC 5.1.3.1), encoded by RPE_ECOLI or SGCE_ECOLI. Rhea 13677, 13678; KEGG R01529; MetaNetX MNXR104083.
- D-fructose 6-phosphate + D-glyceraldehyde 3-phosphate ⇌ D-xylulose 5-phosphate + D-erythrose 4-phosphate in the cytoplasm. RE0EE43EC (EC 2.2.1.1), encoded by TKT1_ECOLI or TKT2_ECOLI. KEGG R01067; MetaNetX MNXR138866.
- D-fructose 6-phosphate + D-erythrose 4-phosphate ⇌ D-sedoheptulose 7-phosphate + D-glyceraldehyde 3-phosphate in the cytoplasm. R2929B13E (EC 2.2.1.1, 2.2.1.2), encoded by TALA_ECOLI or TALB_ECOLI. KEGG R08575; MetaNetX MNXR138846.

Subsystem: seed:Pentose phosphate pathway/Glucose6P to Ribulose5P